L-valine biosynthesis in Stanieria cyanosphaera
Subsystem of Stanieria-Cyanosphaera (paromita98/RECONSTRUCTION-OF-GENOME-SCALE-METABOLIC-MODEL), a genome-scale metabolic model of Stanieria cyanosphaera. It holds 21 reactions and 5 genes.

1. L-Leucine:2-oxoglutarate aminotransferase, EC 2.6.1.42
   2-Oxoglutarate + L-Leucine <-> L-Glutamate + 4MOP  (cytosol)
   Genes: NC_019748_1_2667299_2668189

2. L-Valine:2-oxoglutarate aminotransferase, EC 2.6.1.42
   2-Oxoglutarate + L-Valine <-> L-Glutamate + 3-Methyl-2-oxobutanoate  (cytosol)
   Genes: NC_019748_1_2667299_2668189

3. L-Isoleucine:2-oxoglutarate aminotransferase, EC 2.6.1.42
   2-Oxoglutarate + L-Isoleucine <-> L-Glutamate + 3MOP  (cytosol)
   Genes: NC_019748_1_2667299_2668189

4. (R)-2,3-Dihydroxy-3-methylbutanoate:NADP+ oxidoreductase (isomerizing), EC 1.1.1.86, 1.1.1.89
   NADP + (2R)-2,3-dihydroxy-3-methylbutanoate <-> H+ + NADPH + (2S)-2-hydroxy-2-methyl-3-oxobutanoate  (cytosol)
   Genes: NC_019748_1_3684921_3683935

5. (S)-2-Acetolactate pyruvate-lyase (carboxylating), EC 2.2.1.6, 4.1.3.18
   TPP + (2S)-2-hydroxy-2-methyl-3-oxobutanoate <-> Pyruvate + 2-Hydroxyethyl-ThPP  (cytosol)
   Genes: NC_019748_1_4818398_4820080 or NC_019748_1_751709_750123

6. pyruvate:pyruvate acetaldehydetransferase (decarboxylating), EC 2.2.1.6, 4.1.3.18
   H+ + 2 Pyruvate -> CO2 + ALCTT  (cytosol)
   Genes: NC_019748_1_4818398_4820080 or NC_019748_1_751709_750123

7. 2-Acetolactate pyruvate-lyase (carboxylating), EC 2.2.1.6, 4.1.3.18
   ALCTT + TPP <-> Pyruvate + 2-Hydroxyethyl-ThPP  (cytosol)
   Genes: NC_019748_1_4818398_4820080 or NC_019748_1_751709_750123

8. pyruvate:thiamin diphosphate acetaldehydetransferase (decarboxylating), EC 2.2.1.6, 4.1.3.18
   H+ + Pyruvate + TPP -> CO2 + 2-Hydroxyethyl-ThPP  (cytosol)
   Genes: NC_019748_1_4818398_4820080 or NC_019748_1_751709_750123

9. (S)-2-Aceto-2-hydroxybutanoate pyruvate-lyase (carboxylating), EC 2.2.1.6, 4.1.3.18
   2-Hydroxyethyl-ThPP + 2-Oxobutyrate <-> TPP + 2-Aceto-2-hydroxybutanoate  (cytosol)
   Genes: NC_019748_1_4818398_4820080 or NC_019748_1_751709_750123

10. (S)-2-Aceto-2-hydroxybutanoate:NADP+ oxidoreductase (isomerizing), EC 1.1.1.86, 1.1.1.89
   2-Aceto-2-hydroxybutanoate <-> (R)-3-Hydroxy-3-methyl-2-oxopentanoate  (cytosol)
   Genes: NC_019748_1_3684921_3683935

11. (R)-2,3-Dihydroxy-3-methylpentanoate:NADP+ oxidoreductase (isomerizing), EC 1.1.1.86, 1.1.1.89
   NADP + 2,3-Dihydroxy-3-methylvalerate <-> H+ + NADPH + (R)-3-Hydroxy-3-methyl-2-oxopentanoate  (cytosol)
   Genes: NC_019748_1_3684921_3683935

12. ketol-acid reductoisomerase (2-Acetolactate), EC 1.1.1.86, 1.1.1.89
   H+ + NADPH + 2-Aceto-2-hydroxybutanoate <-> NADP + 2,3-Dihydroxy-3-methylvalerate  (cytosol)
   Genes: NC_019748_1_3684921_3683935

13. (R)-2,3-Dihydroxy-3-methylpentanoate hydro-lyase, EC 4.2.1.9
   2,3-Dihydroxy-3-methylvalerate -> H2O + 3MOP  (cytosol)
   Genes: NC_019748_1_2882904_2881231

14. dihydroxy-acid dehydratase (2,3-dihydroxy-3-methylpentanoate), EC 4.2.1.9
   2,3-Dihydroxy-3-methylvalerate -> H2O + (R)-2-Oxo-3-methylpentanoate  (cytosol)
   Genes: NC_019748_1_2882904_2881231

15. pyruvate:2-oxobutanoate acetaldehydetransferase (decarboxylating), EC 2.2.1.6, 4.1.3.18
   H+ + Pyruvate + 2-Oxobutyrate -> CO2 + 2-Aceto-2-hydroxybutanoate  (cytosol)
   Genes: NC_019748_1_4818398_4820080 or NC_019748_1_751709_750123

16. pyruvate:pyruvate acetaldehydetransferase (decarboxylating), EC 2.2.1.6, 4.1.3.18
   H+ + 2 Pyruvate -> CO2 + (2S)-2-hydroxy-2-methyl-3-oxobutanoate  (cytosol)
   Genes: NC_019748_1_4818398_4820080 or NC_019748_1_751709_750123

17. (S)-2-Acetolactate methylmutase, EC 1.1.1.86, 1.1.1.89
   (2S)-2-hydroxy-2-methyl-3-oxobutanoate <-> 2-Oxo-3-hydroxyisovalerate  (cytosol)
   Genes: NC_019748_1_3684921_3683935

18. (R)-2,3-Dihydroxy-3-methylbutanoate:NADP+ oxidoreductase (isomerizing), EC 1.1.1.86, 1.1.1.89
   NADP + 2,3-Dihydroxy-isovalerate <-> H+ + NADPH + 2-Oxo-3-hydroxyisovalerate  (cytosol)
   Genes: NC_019748_1_3684921_3683935

19. 2,3-Dihydroxy-3-methylbutanoate:NADP+ oxidoreductase (isomerizing), EC 1.1.1.86, 1.1.1.89
   H+ + ALCTT + NADPH -> NADP + 2,3-Dihydroxy-isovalerate  (cytosol)
   Genes: NC_019748_1_3684921_3683935

20. 2,3-Dihydroxy-3-methylbutanoate hydro-lyase, EC 4.2.1.9
   2,3-Dihydroxy-isovalerate -> H2O + 3-Methyl-2-oxobutanoate  (cytosol)
   Genes: NC_019748_1_2882904_2881231

21. (R)-2,3-Dihydroxy-3-methylbutanoate hydro-lyase, EC 4.2.1.9
   (2R)-2,3-dihydroxy-3-methylbutanoate -> H2O + 3-Methyl-2-oxobutanoate  (cytosol)
   Genes: NC_019748_1_2882904_2881231

Genes: NC_019748_1_4818398_4820080, NC_019748_1_751709_750123, NC_019748_1_2667299_2668189, NC_019748_1_2882904_2881231, NC_019748_1_3684921_3683935